One subsystem of output_orthofinder_from_IAI1 (PaulineGHG/aucomana), a genome-scale metabolic model of an organism or community that the file does not name: 5 reactions and 7 genes.

reaction | equation | compartment | EC | gene rule | PMID
phosphoribosylglycinamide formyltransferase 2 | ATP + acetate <=> ADP + acetyl phosphate | cytosol | - | (UTI89_C3550) or (UTI89_C2052) or (UTI89_C2579) | -
guanine deaminase | H+ + H2O + guanine => ammonium + xanthine | cytosol | - | UTI89_C3268 | -
bifunctional 5,10-methylene-tetrahydrofolate dehydrogenase and 5,10-methylene-tetrahydrofolate cyclohydrolase | a 5,10-methenyltetrahydrofolate + H2O <=> an N10-formyltetrahydrofolate + H+ | cytosol | - | UTI89_C0559 | -
formyltetrahydrofolate hydrolase | an N10-formyltetrahydrofolate + H2O => a tetrahydrofolate + formate + H+ | cytosol | - | UTI89_C1428 | -
formate dehydrogenase-N, alpha subunit, nitrate-inducible | formate + NAD+ <=> CO2 + NADH | cytosol | - | UTI89_C1689 | -

Genes: UTI89_C1689, UTI89_C3550, UTI89_C2052, UTI89_C2579, UTI89_C1428, UTI89_C3268, UTI89_C0559

Subsystem: purine nucleobases degradation I (anaerobic)